test (TheAngryFox/ModelExplorer): genome-scale metabolic model of Saccharomyces cerevisiae S288C
File test.xml in the GitHub repository TheAngryFox/ModelExplorer.

The model has 1560 reactions, 1218 metabolites and 961 genes. Metabolites by compartment: cytoplasm 740, mitochondrion 235, extracellular 156, peroxisome 87.
The model file names no subsystems; reactions are grouped by the subsystem or pathway that their identifiers have in BiGG, VMH, KEGG or MetaCyc, so a group may be only a fragment of its pathway.

Subsystems (reactions, genes):
- Reactions with no subsystem: 997, 806
- Transport: 274, 153
- Exchange and demand reactions: 269, 0
- Transport, extracellular: 10, 0
- Fructose and mannose metabolism: 2, 3
- Citric Acid Cycle: 2, 2
- Transport of unknown mechanism: 1, 0
- Nucleotide Metabolism: 1, 1
- Nitrogen metabolism: 1, 2
- Valine, leucine, and isoleucine metabolism: 1, 1
- Nucleotide Salvage Pathway: 1, 2
- Anaplerotic Reactions: 1, 1

Biomass reaction Biomass production, carbon limited: 1.1358 1,3-beta-D-glucan + 0.051 AMP_C10H14N5O7P + 59.276 ATP_C10H16N5O13P3 + 0.05 CMP_C9H14N3O8P + 0.051 GMP_C10H14N5O8P + 0.35734 L-alanine_C3H7NO2 + 0.13579 L-arginine_C6H14N4O2 + 0.17152 L-asparagine_C4H8N2O3 + 0.17152 L-aspartate_C4H7NO4 + 0.04288 L-cysteine_C3H7NO2S + 0.268 L-glutamate_C5H9NO4 + 0.268 L-glutamine_C5H10N2O3 + 0.075041 L-histidine_C6H9N3O2 + 0.17152 L-isoleucine_C6H13NO2 + 0.25014 L-leucine_C6H13NO2 + 0.23942 L-lysine_C6H14N2O2 + 0.050027 L-methionine_C5H11NO2S + 0.11435 L-phenylalanine_C9H11NO2 + 0.12864 L-proline_C5H9NO2 + 0.25371 L-serine_C3H7NO3 + 0.19653 L-threonine_C4H9NO3 + 0.028 L-tryptophan_C11H12N2O2 + 0.096481 L-tyrosine_C9H11NO3 + 0.25728 L-valine_C5H11NO2 + 0.067 UMP_C9H13N2O9P + 0.023371 alpha,alpha-trehalose_C12H22O11 + 0.003587 dAMP_C10H14N5O6P + 0.002432 dCMP_C9H14N3O7P + 0.002432 dGMP_C10H14N5O7P + 0.003587 dTMP_C10H15N2O8P + 0.32518 glycine_C2H5NO2 + 0.51852 glycogen_C24H42O21 + lipids + 0.82099 mannan_C6H10O5 + 0.02 sulfate_H2O4S => 59.276 ADP_C10H15N5O10P2 + biomass + 59.305 phosphate_H3O4P

Biomass reaction Model-specific reaction, used to group lipid formation for biomass production (carbon limited): 0.001531 1-phosphatidyl-1D-myo-inositols_C11H17O13PR2 + 5.6e-05 4,4-dimethylzymosterol_C29H48O + 0.000206 acyl acids + 9.6e-05 episterol_C28H46O + 0.000125 ergosta-5,7,22,24(28)-tetraen-3beta-ol_C28H42O + 0.000812 ergosterol ester_C29H43O2R + 0.005603 ergosterol_C28H44O + 0.000114 fecosterol_C28H46O + 6.6e-05 inositol-mannose-P-inositol-P-D-ceramide + 0.000351 inositol-mannose-P-inositol-P-P-ceramide + 3.2e-05 lanosterol_C30H50O + 0.002884 phosphatidylcholines_C10H19NO8PR2 + 0.000697 phosphatidylethanolamines_C7H12NO8PR2 + 0.000373 phosphatidylserine_C8H12NO10PR2 + 0.000781 triglycerides_C6H5O6R3 + 1.5e-05 zymosterol_C27H44O => lipids